NT5032 (franciscozorrilla/melanie_screen_GEMs): Energy Metabolism
Organism: an organism or community that the file does not name
10 reactions and 11 genes.
The model file names no subsystems; reactions are grouped by the subsystem or pathway that their identifiers have in BiGG, VMH, KEGG or MetaCyc, so a group may be only a fragment of its pathway.

reaction | equation | compartment | EC | gene rule | PMID
FERIRDe: Quinon:iron(III) oxidoreductase | 2 Fe3+ [extracellular space] + Ubiquinol [cytosol] => 2 Fe2+ [extracellular space] + 2 H+ [extracellular space] + Ubiquinone [cytosol] | several | - | - | -
NADHDH: NADH dehydrogenase | 3 H+ [cytosol] + NADH [cytosol] + Ubiquinone [cytosol] => NAD+ [cytosol] + 2 H+ [extracellular space] + Ubiquinol [cytosol] | several | - | NZ_CP075979_1_2528 | -
CYTMQOR3pp: Menaquinone cytochrome oxidoreductase (periplasmic) 3 proton translocated / 2e- | H+ [cytosol] + Menaquinol 8 [cytosol] + 2 Ferricytochrome c [cytosol] => Menaquinone 8 [cytosol] + 3 H+ [periplasm] + 2 Ferrocytochrome C [cytosol] | several | - | NZ_CP075979_1_784 | -
FADMQOR: Menaquinone:FAD oxidoreductase | FADH2 + Menaquinone 8 => FAD + Menaquinol 8 | cytosol | - | NZ_CP075979_1_583 or (NZ_CP075979_1_2480 and NZ_CP075979_1_341) | -
HYD2: Hydrogenase (menaquinone8: 2 protons) | 2 H+ [cytosol] + H2 [cytosol] + Menaquinone 8 [cytosol] => Menaquinol 8 [cytosol] + 2 H+ [extracellular space] | several | - | NZ_CP075979_1_2678 | -
HYDFDN: Ferredoxin NADH linked hydrogenase | 3 H+ + NADH + Ferredoxin (reduced form 4:2) => 2 H2 + NAD+ + Ferredoxin (oxidized form 4:2) | cytosol | - | NZ_CP075979_1_1021 or NZ_CP075979_1_2528 | -
HYDFDN2r: Ferredoxin NADPH linked hydrogenase | 2 H2 + NADP+ + Ferredoxin (oxidized form 4:2) <=> 3 H+ + NADPH + Ferredoxin (reduced form 4:2) | cytosol | - | NZ_CP075979_1_1021 or NZ_CP075979_1_2528 | -
NADFADOR: NAD:FAD oxidoreductase | FADH2 + 2 NAD+ + Ferredoxin (reduced form 4:2) <=> FAD + 2 NADH + Ferredoxin (oxidized form 4:2) | cytosol | - | NZ_CP075979_1_2480 and NZ_CP075979_1_341 | -
RDXR: Rubredoxin oxidoreductase | NADH + 2 Rubredoxin oxidized => H+ + NAD+ + 2 Rubredoxin reduced | cytosol | - | (NZ_CP075979_1_742 and NZ_CP075979_1_801) or (NZ_CP075979_1_742 and NZ_CP075979_1_88) | -
ROO: Rubredoxin oxygen reductase | 4 H+ + O2 + 4 Rubredoxin reduced => 2 H2O + 4 Rubredoxin oxidized | cytosol | - | (NZ_CP075979_1_317 and NZ_CP075979_1_801) or (NZ_CP075979_1_317 and NZ_CP075979_1_88) | -

Genes: NZ_CP075979_1_784, NZ_CP075979_1_583, NZ_CP075979_1_2480, NZ_CP075979_1_341, NZ_CP075979_1_2678, NZ_CP075979_1_1021, NZ_CP075979_1_2528, NZ_CP075979_1_742, NZ_CP075979_1_801, NZ_CP075979_1_88, NZ_CP075979_1_317